bc1002 (lanl/metconsin): Exchange and demand reactions
Organism: an organism or community that the file does not name
84 reactions.

Boundary reactions, cytosol, enters the system: Protein biosynthesis.
Boundary reactions, extracellular space, both ways: L-Proline; Co2+; Na+; L-Phenylalanine; Riboflavin; Glycerol; Glycine; L-Lysine; BET; Nicotinamide ribonucleotide; dGTP; Sulfate; AMP; Mg; L-Threonine; CO2; Fe-enterochlin; chromate; Niacin; L-Arginine; Nitrate; O2; Chorismate; Mn2+; Deoxyguanosine; Ca2+; K+; L-Valine; CMP; CoA; TRHL; H+; UMP; ARSENOBETAINE; Putrescine; 1,2-Diacyl-sn-glycerol dioctadecanoyl; 4-Hydroxybenzoate; meso-2,6-Diaminopimelate; D-Glucose; Oxidized glutathione; D-Arabinose; NADP; GTP; Cu2+; Myristic acid; L-Glutamate; PPi; ddca; dATP; S-Adenosyl-L-methionine; Ala-Ala; Zn2+; Spermidine; fe3; TTP; Heme; L-Leucine; Thiamin; BIOT; L-Asparagine; L-Cysteine; L-Tryptophan; L-Methionine; Enterobactin; L-Aspartate; L-Alanine; Cbl; Acetate; Nitrite; L-Histidine; 5-Aminolevulinate; Folate; PAN; Pyridoxal; Deoxycytidine; Methanol; L-Glutamine; H2O; L-Tyrosine; L-Serine; Cl-; L-Isoleucine.
Boundary reactions, cytosol, leaves the system: Biomass.